O-Antigen repeat unit biosynthesis - Corynebacterium ulcerans BR-AD22
KEGG pathway cul00542
Organism: Corynebacterium ulcerans BR-AD22 (Prokaryotes > Bacteria > Actinomycetota > Corynebacterium)
Projected from a reference pathway through KEGG orthologs, so not all of it need apply to this organism.
Class: Metabolism > Glycan biosynthesis and metabolism

[Genes]
* rfe (CULC22_00902): undecaprenyl-phosphate alpha-N-acetylglucosaminyltransferase [K02851; EC 2.7.8.33, 2.7.8.35]
